Transport [c, p] in Saccharomyces cerevisiae S288C
Subsystem of The Consensus Genome-Scale Metabolic Model of Yeast (hongzhonglu/digital_cell_course), a genome-scale metabolic model of Saccharomyces cerevisiae S288C. It holds 32 reactions and 4 genes.

1. ADP/ATP transporter (r_1111)
   ADP [peroxisome] + ATP [cytoplasm] + H+ [peroxisome] → ADP [cytoplasm] + ATP [peroxisome] + H+ [cytoplasm]
   Genes: ANT1 [YPR128C]
   MetaNetX MNXR96139

2. AMP/ATP transporter (r_1116)
   AMP [peroxisome] + ATP [cytoplasm] + H+ [peroxisome] → AMP [cytoplasm] + ATP [peroxisome] + H+ [cytoplasm]
   Genes: ANT1 [YPR128C]
   MetaNetX MNXR96125

3. octadecanoate (n-C18:0) transport (r_1236)
   stearate [cytoplasm] ⇌ stearate [peroxisome]
   Genes: PXA2 [YKL188C] and PXA1 [YPL147W]
   Evidence: PMID 8993619
   MetaNetX MNXR99109

4. 4-hydroxy-2-oxoglutarate transport (r_1610)
   4-hydroxy-2-oxoglutarate [cytoplasm] ⇌ 4-hydroxy-2-oxoglutarate [peroxisome]
   MetaNetX MNXR95001

5. acetylcarnitine transport (r_1638)
   O-acetylcarnitine [peroxisome] → O-acetylcarnitine [cytoplasm]
   MetaNetX MNXR95412

6. AKG transporter, peroxisome (r_1647)
   2-oxoglutarate [cytoplasm] ⇌ 2-oxoglutarate [peroxisome]
   MetaNetX MNXR95663

7. aspartate-glutamate transporter (r_1659)
   L-aspartate [cytoplasm] + L-glutamate [peroxisome] ⇌ L-aspartate [peroxisome] + L-glutamate [cytoplasm]
   MetaNetX MNXR96083

8. carnitine transport (r_1673)
   (R)-carnitine [cytoplasm] → (R)-carnitine [peroxisome]
   MetaNetX MNXR96906

9. carnitine-acetylcarnitine carrier (r_1674)
   (R)-carnitine [cytoplasm] + O-acetylcarnitine [peroxisome] → (R)-carnitine [peroxisome] + O-acetylcarnitine [cytoplasm]
   MetaNetX MNXR96898

10. CO2 transport (r_1695)
   CO2 [cytoplasm] ⇌ CO2 [peroxisome]
   MetaNetX MNXR96810

11. coenzyme A transport (r_1700)
   CoA [peroxisome] ⇌ CoA [cytoplasm]
   MetaNetX MNXR96815

12. diphosphate transport (r_1747)
   diphosphate [cytoplasm] ⇌ diphosphate [peroxisome]
   MetaNetX MNXR103112

13. fatty acid transport (r_1770)
   decanoate [cytoplasm] ⇌ decanoate [peroxisome]
   Genes: FAT1 [YBR041W]
   MetaNetX MNXR135772

14. fatty acid transport (r_1772)
   myristate [cytoplasm] ⇌ myristate [peroxisome]
   Genes: PXA2 [YKL188C] and PXA1 [YPL147W]
   MetaNetX MNXR128297

15. fatty acid transport (r_1775)
   palmitoleate [cytoplasm] ⇌ palmitoleate [peroxisome]
   Genes: FAT1 [YBR041W]

16. fatty acid transport (r_1776)
   octanoate [cytoplasm] ⇌ octanoate [peroxisome]
   MetaNetX MNXR99126

17. glyoxylate transport (r_1817)
   glyoxylate [cytoplasm] ⇌ glyoxylate [peroxisome]
   MetaNetX MNXR100306

18. H+ diffusion (r_1830)
   H+ [cytoplasm] ⇌ H+ [peroxisome]
   MetaNetX MNXR100765

19. L-erythro-4-hydroxyglutamate transport (r_1885)
   erythro-4-hydroxy-L-glutamic acid [cytoplasm] ⇌ erythro-4-hydroxy-L-glutamic acid [peroxisome]
   MetaNetX MNXR97841

20. NMN transport (r_1971)
   NMN [cytoplasm] ⇌ NMN [peroxisome]
   MetaNetX MNXR101972

21. O2 transport (r_1980)
   oxygen [cytoplasm] ⇌ oxygen [peroxisome]
   MetaNetX MNXR102090

22. oxidized thioredoxin transport (r_1991)
   TRX1 disulphide [cytoplasm] ⇌ TRX1 disulphide [peroxisome]
   MetaNetX MNXR104921

23. reduced thioredoxin transport (r_2037)
   TRX1 [cytoplasm] ⇌ TRX1 [peroxisome]

24. tyrosine transport (r_2087)
   L-tyrosine [cytoplasm] ⇌ L-tyrosine [peroxisome]
   MetaNetX MNXR105002

25. water diffusion (r_2098)
   H2O [cytoplasm] ⇌ H2O [peroxisome]
   MetaNetX MNXR98641

26. butyrate (n-C4:0) transport, cytoplasm-peroxisome (r_2229)
   butyrate [cytoplasm] ⇌ butyrate [peroxisome]

27. hexanoate (n-C6:0) transport, cytoplasm-peroxisome (r_2230)
   hexanoate [cytoplasm] ⇌ hexanoate [peroxisome]
   MetaNetX MNXR100750

28. 3-(4-hydroxyphenyl)pyruvate transport (r_4601)
   3-(4-hydroxyphenyl)pyruvate [cytoplasm] + H+ [cytoplasm] ⇌ 3-(4-hydroxyphenyl)pyruvate [peroxisome] + H+ [peroxisome]
   MetaNetX MNXR94845
   Note: added after Gapfilling (PR #185); seed:rxn09802; unknown transporter

29. propionate transport, cytosol (r_4686)
   propionate [peroxisome] ⇌ propionate [cytoplasm]
   Note: added for FA ester pathways (PR #190)

30. citrate/isocitrate antiport (r_1688)
   citrate [cytoplasm] + isocitrate [peroxisome] ⇌ citrate [peroxisome] + isocitrate [cytoplasm]
   MetaNetX MNXR96755

31. citrate/malate antiport (r_1689)
   (S)-malate [cytoplasm] + citrate [peroxisome] ⇌ (S)-malate [peroxisome] + citrate [cytoplasm]
   MetaNetX MNXR96753

32. malate/oxaloacetate shuttle (r_1930)
   (S)-malate [peroxisome] + oxaloacetate [cytoplasm] ⇌ (S)-malate [cytoplasm] + oxaloacetate [peroxisome]
   MetaNetX MNXR101346

Genes: ANT1, PXA2, PXA1, FAT1